Transport, extracellular in Homo sapiens (part 1 of 5)
Subsystem of MCF-7 (SysBioChalmers/EnzymeConstrained_humanModels), a genome-scale metabolic model of Homo sapiens. It holds 1174 reactions and 125 genes.

1. HMR_1849
   2 ATP [cytosol] + cholate [cytosol] + 2 H2O [cytosol] → 2 ADP [cytosol] + cholate [extracellular] + 2 Pi [cytosol]
   Genes: ABCC3

2. HMR_1895
   ATP [endoplasmic reticulum] + bilirubin-bisglucuronoside [endoplasmic reticulum] + H2O [endoplasmic reticulum] → ADP [endoplasmic reticulum] + bilirubin-bisglucuronoside [extracellular] + Pi [endoplasmic reticulum]
   Genes: ABCC2 or ABCC1

3. (reversible)
   bilirubin-bisglucuronoside [extracellular] → bilirubin-bisglucuronoside [cytosol]

4. HMR_6250
   bilirubin-bisglucuronoside [cytosol] → bilirubin-bisglucuronoside [extracellular]

5. HMR 1897
   ATP [endoplasmic reticulum] + bilirubin-monoglucuronoside [endoplasmic reticulum] + H2O [endoplasmic reticulum] → ADP [endoplasmic reticulum] + bilirubin-monoglucuronoside [extracellular] + Pi [endoplasmic reticulum]
   Genes: ABCC2 or ABCC1

6. (reversible)
   bilirubin-monoglucuronoside [extracellular] → bilirubin-monoglucuronoside [cytosol]

7. HMR_6258
   bilirubin-monoglucuronoside [cytosol] → bilirubin-monoglucuronoside [extracellular]

8. HMR_8633
   ATP [cytosol] + bilirubin-monoglucuronoside [cytosol] + H2O [cytosol] → ADP [cytosol] + bilirubin-monoglucuronoside [extracellular] + Pi [cytosol]
   Genes: ABCC1

9. HMR 0015
   NEFA blood pool in → 0.0048 (10Z)-heptadecenoic acid + 0.0016 (11Z,14Z)-eicosadienoic acid + 0.0016 (11Z,14Z,17Z)-eicosatrienoic acid + 0.0001 (13Z)-eicosenoic acid + 0.0001 (13Z)-octadecenoic acid + 0.0001 (13Z,16Z)-docosadienoic acid + 0.0001 (4Z,7Z,10Z,13Z,16Z)-DPA + 0.0001 (6Z,9Z)-octadecadienoic acid + 0.0001 (6Z,9Z,12Z,15Z,18Z)-TPA + 0.0001 (6Z,9Z,12Z,15Z,18Z,21Z)-THA + 0.0001 (7Z)-octadecenoic acid + 0.0001 (7Z)-tetradecenoic acid + 0.0001 (9E)-tetradecenoic acid + 0.0001 (9Z,12Z,15Z,18Z)-TTA + 0.0001 (9Z,12Z,15Z,18Z,21Z)-TPA + 0.0001 10,13,16,19-docosatetraenoic acid + 0.0001 10,13,16-docosatriynoic acid + 0.0001 12,15,18,21-tetracosatetraenoic acid + 0.0001 13,16,19-docosatrienoic acid + 0.0001 7-palmitoleic acid + 0.0001 8,11-eicosadienoic acid + 0.0001 9-eicosenoic acid + 0.0001 9-heptadecylenic acid + 0.0017 adrenic acid + 0.0137 arachidonate + 0.0007 behenic acid + 0.0005 cerotic acid + 0.0001 cis-cetoleic acid + 0.0002 cis-erucic acid + 0.0001 cis-gondoic acid + 0.0001 cis-vaccenic acid + 0.0046 DHA + 0.0025 dihomo-gamma-linolenate + 0.0019 DPA + 0.0011 eicosanoate + 0.0001 elaidate + 0.002 EPA + 0.0048 gamma-linolenate + 0.0001 henicosanoic acid + 0.0034 lauric acid + 0.0012 lignocerate + 0.071 linoleate + 0.0005 linolenate + 0.0056 margaric acid + 0.0005 mead acid + 0.0283 myristic acid + 0.0003 nervonic acid + 0.0001 nonadecylic acid + 0.3746 oleate + 0.0001 omega-3-arachidonic acid + 0.2949 palmitate + 0.0686 palmitolate + 0.003 pentadecylic acid + 0.0001 physeteric acid + 0.1031 stearate + 0.0001 stearidonic acid + 0.0002 tricosanoic acid + 0.0001 tridecylic acid + 0.0001 ximenic acid  (extracellular)

10. (arm)
   (10Z)-heptadecenoic acid → pmet_HMR_0240  (extracellular)
   Genes: SLC27A6 or SLC27A1 or CD36 or SLC27A3 or FABP5 or SLC27A4 or FABP6

11. (arm)
   (11Z,14Z)-eicosadienoic acid → pmet_HMR_0428  (extracellular)
   Genes: SLC27A6 or SLC27A1 or CD36 or SLC27A3 or FABP5 or SLC27A4 or FABP6

12. (arm)
   (11Z,14Z,17Z)-eicosatrienoic acid → pmet_HMR_0380  (extracellular)
   Genes: SLC27A6 or SLC27A1 or CD36 or SLC27A3 or FABP5 or SLC27A4 or FABP6

13. (arm)
   (13Z)-eicosenoic acid → pmet_HMR_0288  (extracellular)
   Genes: SLC27A6 or SLC27A1 or CD36 or SLC27A3 or FABP5 or SLC27A4 or FABP6

14. (arm)
   (13Z)-octadecenoic acid → pmet_HMR_0254  (extracellular)
   Genes: SLC27A6 or SLC27A1 or CD36 or SLC27A3 or FABP5 or SLC27A4 or FABP6

15. (arm)
   (13Z,16Z)-docosadienoic acid → pmet_HMR_0432  (extracellular)
   Genes: SLC27A6 or SLC27A1 or CD36 or SLC27A3 or FABP5 or SLC27A4 or FABP6

16. (arm)
   (4Z,7Z,10Z,13Z,16Z)-DPA → pmet_HMR_0424  (extracellular)
   Genes: SLC27A6 or SLC27A1 or CD36 or SLC27A3 or FABP5 or SLC27A4 or FABP6

17. (arm)
   (6Z,9Z)-octadecadienoic acid → pmet_HMR_0274  (extracellular)
   Genes: SLC27A6 or SLC27A1 or CD36 or SLC27A3 or FABP5 or SLC27A4 or FABP6

18. (arm)
   (6Z,9Z,12Z,15Z,18Z)-TPA → pmet_HMR_0420  (extracellular)
   Genes: SLC27A6 or SLC27A1 or CD36 or SLC27A3 or FABP5 or SLC27A4 or FABP6

19. (arm)
   (6Z,9Z,12Z,15Z,18Z,21Z)-THA → pmet_HMR_0372  (extracellular)
   Genes: SLC27A6 or SLC27A1 or CD36 or SLC27A3 or FABP5 or SLC27A4 or FABP6

20. (arm)
   (7Z)-octadecenoic acid → pmet_HMR_0270  (extracellular)
   Genes: SLC27A6 or SLC27A1 or CD36 or SLC27A3 or FABP5 or SLC27A4 or FABP6

21. (arm)
   (7Z)-tetradecenoic acid → pmet_HMR_0203  (extracellular)
   Genes: SLC27A6 or SLC27A1 or CD36 or SLC27A3 or FABP5 or SLC27A4 or FABP6

22. (arm)
   (9E)-tetradecenoic acid → pmet_HMR_0199  (extracellular)
   Genes: SLC27A6 or SLC27A1 or CD36 or SLC27A3 or FABP5 or SLC27A4 or FABP6

23. (arm)
   (9Z,12Z,15Z,18Z)-TTA → pmet_HMR_0416  (extracellular)
   Genes: SLC27A6 or SLC27A1 or CD36 or SLC27A3 or FABP5 or SLC27A4 or FABP6

24. (arm)
   (9Z,12Z,15Z,18Z,21Z)-TPA → pmet_HMR_0368  (extracellular)
   Genes: SLC27A6 or SLC27A1 or CD36 or SLC27A3 or FABP5 or SLC27A4 or FABP6

25. (arm)
   10,13,16,19-docosatetraenoic acid → pmet_HMR_0388  (extracellular)
   Genes: SLC27A6 or SLC27A1 or CD36 or SLC27A3 or FABP5 or SLC27A4 or FABP6

26. (arm)
   10,13,16-docosatriynoic acid → pmet_HMR_0436  (extracellular)
   Genes: SLC27A6 or SLC27A1 or CD36 or SLC27A3 or FABP5 or SLC27A4 or FABP6

27. (arm)
   12,15,18,21-tetracosatetraenoic acid → pmet_HMR_0392  (extracellular)
   Genes: SLC27A6 or SLC27A1 or CD36 or SLC27A3 or FABP5 or SLC27A4 or FABP6

28. (arm)
   13,16,19-docosatrienoic acid → pmet_HMR_0384  (extracellular)
   Genes: SLC27A6 or SLC27A1 or CD36 or SLC27A3 or FABP5 or SLC27A4 or FABP6

29. (arm)
   7-palmitoleic acid → pmet_HMR_0232  (extracellular)
   Genes: SLC27A6 or SLC27A1 or CD36 or SLC27A3 or FABP5 or SLC27A4 or FABP6

30. (arm)
   8,11-eicosadienoic acid → pmet_HMR_0300  (extracellular)
   Genes: SLC27A6 or SLC27A1 or CD36 or SLC27A3 or FABP5 or SLC27A4 or FABP6

31. (arm)
   9-eicosenoic acid → pmet_HMR_0296  (extracellular)
   Genes: SLC27A6 or SLC27A1 or CD36 or SLC27A3 or FABP5 or SLC27A4 or FABP6

32. (arm)
   9-heptadecylenic acid → pmet_HMR_0244  (extracellular)
   Genes: SLC27A6 or SLC27A1 or CD36 or SLC27A3 or FABP5 or SLC27A4 or FABP6

33. (arm)
   adrenic acid → pmet_HMR_0412  (extracellular)
   Genes: SLC27A6 or SLC27A1 or CD36 or SLC27A3 or FABP5 or SLC27A4 or FABP6

34. (arm)
   adrenic acid + Na+ → pmet_HMR_8944  (extracellular)
   Genes: SLC27A6 or SLC27A1 or SLC27A3 or SLC27A4

35. (arm)
   arachidonate → pmet_HMR_0408  (extracellular)
   Genes: SLC27A6 or SLC27A1 or CD36 or SLC27A3 or FABP5 or SLC27A4 or FABP6

36. (arm)
   arachidonate + Na+ → pmet_HMR_8943  (extracellular)
   Genes: SLC27A6 or SLC27A1 or SLC27A3 or SLC27A4

37. (arm)
   behenic acid → pmet_HMR_0312  (extracellular)
   Genes: SLC27A6 or SLC27A1 or CD36 or SLC27A3 or FABP5 or SLC27A4 or FABP6

38. (arm)
   cerotic acid → pmet_HMR_0340  (extracellular)
   Genes: SLC27A6 or SLC27A1 or CD36 or SLC27A3 or FABP5 or SLC27A4 or FABP6

39. (arm)
   cis-cetoleic acid → pmet_HMR_0322  (extracellular)
   Genes: SLC27A6 or SLC27A1 or CD36 or SLC27A3 or FABP5 or SLC27A4 or FABP6

40. (arm)
   cis-erucic acid → pmet_HMR_0318  (extracellular)
   Genes: SLC27A6 or SLC27A1 or CD36 or SLC27A3 or FABP5 or SLC27A4 or FABP6

41. (arm)
   cis-gondoic acid → pmet_HMR_0292  (extracellular)
   Genes: SLC27A6 or SLC27A1 or CD36 or SLC27A3 or FABP5 or SLC27A4 or FABP6

42. (arm)
   cis-vaccenic acid → pmet_HMR_0258  (extracellular)
   Genes: SLC27A6 or SLC27A1 or CD36 or SLC27A3 or FABP5 or SLC27A4 or FABP6

43. (arm)
   DHA → pmet_HMR_0376  (extracellular)
   Genes: SLC27A6 or SLC27A1 or CD36 or SLC27A3 or FABP5 or SLC27A4 or FABP6

44. (arm)
   DHA + Na+ → pmet_HMR_8945  (extracellular)
   Genes: SLC27A6 or SLC27A1 or SLC27A3 or SLC27A4

45. (arm)
   dihomo-gamma-linolenate → pmet_HMR_0404  (extracellular)
   Genes: SLC27A6 or SLC27A1 or CD36 or SLC27A3 or FABP5 or SLC27A4 or FABP6

46. (arm)
   DPA → pmet_HMR_0364  (extracellular)
   Genes: SLC27A6 or SLC27A1 or CD36 or SLC27A3 or FABP5 or SLC27A4 or FABP6

47. (arm)
   eicosanoate → pmet_HMR_0282  (extracellular)
   Genes: SLC27A6 or SLC27A1 or CD36 or SLC27A3 or FABP5 or SLC27A4 or FABP6

48. (arm)
   eicosanoate + Na+ → pmet_HMR_8942  (extracellular)
   Genes: SLC27A6 or SLC27A1 or SLC27A3 or SLC27A4

49. (arm)
   elaidate → pmet_HMR_0266  (extracellular)
   Genes: SLC27A6 or SLC27A1 or CD36 or SLC27A3 or FABP5 or SLC27A4 or FABP6

50. (arm)
   EPA → pmet_HMR_0360  (extracellular)
   Genes: SLC27A6 or SLC27A1 or CD36 or SLC27A3 or FABP5 or SLC27A4 or FABP6

51. (arm)
   gamma-linolenate → pmet_HMR_0400  (extracellular)
   Genes: SLC27A6 or SLC27A1 or CD36 or SLC27A3 or FABP5 or SLC27A4 or FABP6

52. (arm)
   henicosanoic acid → pmet_HMR_0308  (extracellular)
   Genes: SLC27A6 or SLC27A1 or CD36 or SLC27A3 or FABP5 or SLC27A4 or FABP6

53. (arm)
   lauric acid → pmet_HMR_0187  (extracellular)
   Genes: SLC27A6 or SLC27A1 or CD36 or SLC27A3 or FABP5 or SLC27A4 or FABP6

54. (arm)
   lignocerate → pmet_HMR_0330  (extracellular)
   Genes: SLC27A6 or SLC27A1 or CD36 or SLC27A3 or FABP5 or SLC27A4 or FABP6

55. (arm)
   lignocerate + Na+ → pmet_HMR_8946  (extracellular)
   Genes: SLC27A6 or SLC27A1 or SLC27A3 or SLC27A4

56. (arm)
   linoleate → pmet_HMR_0396  (extracellular)
   Genes: SLC27A6 or SLC27A1 or CD36 or SLC27A3 or FABP5 or SLC27A4 or FABP6

57. (arm)
   linolenate → pmet_HMR_0348  (extracellular)
   Genes: SLC27A6 or SLC27A1 or CD36 or SLC27A3 or FABP5 or SLC27A4 or FABP6

58. (arm)
   margaric acid → pmet_HMR_0236  (extracellular)
   Genes: SLC27A6 or SLC27A1 or CD36 or SLC27A3 or FABP5 or SLC27A4 or FABP6

59. (arm)
   mead acid → pmet_HMR_0304  (extracellular)
   Genes: SLC27A6 or SLC27A1 or CD36 or SLC27A3 or FABP5 or SLC27A4 or FABP6

60. HMR 0287
   ATP [cytosol] + eicosanoate [cytosol] + H2O [cytosol] → ADP [cytosol] + eicosanoate [extracellular] + Pi [cytosol]
   Genes: ABCA1

61. HMR_0335
   ATP [cytosol] + H2O [cytosol] + lignocerate [cytosol] → ADP [cytosol] + lignocerate [extracellular] + Pi [cytosol]
   Genes: ABCA1

62. HMR_0339
   ATP [cytosol] + H2O [cytosol] + nervonic acid [cytosol] → ADP [cytosol] + nervonic acid [extracellular] + Pi [cytosol]
   Genes: ABCA1

63. (arm)
   nervonic acid → pmet_HMR_0336  (extracellular)
   Genes: SLC27A6 or SLC27A1 or CD36 or SLC27A3 or FABP5 or SLC27A4 or FABP6

64. (arm)
   Na+ + nervonic acid → pmet_HMR_8947  (extracellular)
   Genes: SLC27A6 or SLC27A1 or SLC27A3 or SLC27A4

65. HMR 0415
   adrenic acid [cytosol] + ATP [cytosol] + H2O [cytosol] → ADP [cytosol] + adrenic acid [extracellular] + Pi [cytosol]
   Genes: ABCA1

66. HMR_1082
   leukotriene C4 [cytosol] → leukotriene C4 [extracellular]
   Genes: ABCC1

67. HMR_1911
   ATP [cytosol] + cholesterol [cytosol] + H2O [cytosol] → ADP [cytosol] + cholesterol [extracellular] + Pi [cytosol]
   Genes: ABCG1

68. HMR_3858
   D-lactate [extracellular] + H+ [extracellular] → D-lactate [cytosol] + H+ [cytosol]
   Genes: SLC16A8 or SLC16A6 or SLC16A7 or SLC16A3 or SLC16A1 or SLC16A4

69. HMR_4721
   Na+ [extracellular] + pantothenate [extracellular] → Na+ [cytosol] + pantothenate [cytosol]
   Genes: SLC5A6

70. HMR_4873
   NH3 [cytosol] → NH3 [extracellular]
   Genes: RHAG

71. HMR_4885
   H2O [cytosol] → H2O [extracellular]
   Genes: AQP3

72. HMR_4896
   O2 [cytosol] → O2 [extracellular]

73. HMR_4911
   3 Na+ [extracellular] + 2 Pi [extracellular] → 3 Na+ [cytosol] + 2 Pi [cytosol]
   Genes: SLC20A1 or SLC20A2

74. HMR_4912
   2 Na+ [extracellular] + Pi [extracellular] → 2 Na+ [cytosol] + Pi [cytosol]
   Genes: SLC20A1 or SLC20A2

75. HMR_4919
   CO2 [cytosol] → CO2 [extracellular]

76. HMR_4938
   3 Na+ [extracellular] + succinate [extracellular] → 3 Na+ [cytosol] + succinate [cytosol]
   Genes: SLC13A3

77. HMR_4996
   glucosamine [extracellular] → glucosamine [cytosol]
   Genes: SLC2A1

78. HMR_5021
   ascorbate [extracellular] + Na+ [extracellular] → ascorbate [cytosol] + Na+ [cytosol]
   Genes: SLC23A2

79. HMR_5023
   NH4+ [cytosol] → NH4+ [extracellular]
   Genes: RHAG

80. HMR_5303
   ATP [cytosol] → ATP [extracellular]

81. HMR_5328
   aspartate [extracellular] + Na+ [extracellular] → aspartate [cytosol] + Na+ [cytosol]
   Genes: SLC1A2 or SLC25A20

82. HMR_5413
   H+ [extracellular] + Pi [extracellular] → H+ [cytosol] + Pi [cytosol]
   Genes: SLC20A1 or SLC20A2

83. HMR_5430
   H+ [cytosol] + Na+ [extracellular] → H+ [extracellular] + Na+ [cytosol]
   Genes: SLC9A3 or SLC9A1 or SLC9A2 or SLC9A5

84. HMR_5440
   bilirubin [extracellular] → bilirubin [cytosol]

85. HMR_5447
   aspartate [extracellular] + H+ [extracellular] + K+ [cytosol] + 3 Na+ [extracellular] → aspartate [cytosol] + H+ [cytosol] + K+ [extracellular] + 3 Na+ [cytosol]
   Genes: SLC1A2

86. HMR_5987
   Fe2+ [extracellular] + H+ [extracellular] → Fe2+ [cytosol] + H+ [cytosol]
   Genes: SLC11A2

87. HMR_5996
   citrate [extracellular] + 3 Na+ [extracellular] → citrate [cytosol] + 3 Na+ [cytosol]
   Genes: SLC7A6 or SLC13A3

88. HMR_6059
   H+ [extracellular] + thiamin [extracellular] → H+ [cytosol] + thiamin [cytosol]
   Genes: SLC19A2

89. HMR_6247
   prostaglandin F2alpha [extracellular] → prostaglandin F2alpha [cytosol]
   Genes: SLC22A2 or SLC22A3 or SLCO2A1 or SLC22A1

90. HMR_6275
   ascorbate [extracellular] + 2 Na+ [extracellular] → ascorbate [cytosol] + 2 Na+ [cytosol]
   Genes: SLC23A2

91. HMR_6369
   deoxyinosine [cytosol] → deoxyinosine [extracellular]
   Genes: SLC29A1 or SLC29A2

92. HMR_6406
   ATP [cytosol] + H2O [cytosol] + lipoic acid [extracellular] + 2 Na+ [extracellular] → ADP [cytosol] + lipoic acid [cytosol] + 2 Na+ [cytosol] + Pi [cytosol]
   Genes: SLC5A6

93. HMR_6439
   gamma-tocotrienol [extracellular] → gamma-tocotrienol [cytosol]

94. HMR_7634
   3 5-hydroxy-L-tryptophan [cytosol] + 2 ATP [cytosol] + 2 H2O [cytosol] → 3 5-hydroxy-L-tryptophan [extracellular] + 2 ADP [cytosol] + 2 Pi [cytosol]
   Genes: SLC18A2

95. HMR_7666
   biotin [extracellular] + H+ [extracellular] → biotin [cytosol] + H+ [cytosol]
   Genes: SLC16A1

96. HMR_7667
   ATP [cytosol] + biotin [extracellular] + H2O [cytosol] + 2 Na+ [extracellular] → ADP [cytosol] + biotin [cytosol] + 2 Na+ [cytosol] + Pi [cytosol]
   Genes: SLC5A6

97. HMR_7680
   cys-gly [extracellular] + 2 H+ [extracellular] → cys-gly [cytosol] + 2 H+ [cytosol]
   Genes: SLC15A2

98. HMR_7691
   ATP [cytosol] + cAMP [cytosol] + H2O [cytosol] → ADP [cytosol] + cAMP [extracellular] + Pi [cytosol]
   Genes: ABCC5 or ABCC4

99. HMR_7692
   ATP [cytosol] + cGMP [cytosol] + H2O [cytosol] → ADP [cytosol] + cGMP [extracellular] + Pi [cytosol]
   Genes: ABCC5 or ABCC4

100. HMR_7787
   CTP [cytosol] → CTP [extracellular]

101. HMR_7964
   ATP [cytosol] + estrone-glucuronide [cytosol] + H2O [cytosol] → ADP [cytosol] + estrone-glucuronide [extracellular] + Pi [cytosol]
   Genes: ABCC3

102. HMR_7967
   androsterone-glucuronide [cytosol] + ATP [cytosol] + H2O [cytosol] → ADP [cytosol] + androsterone-glucuronide [extracellular] + Pi [cytosol]
   Genes: ABCC1

103. HMR_7990
   5alpha-dihydrotestosterone-glucuronide [cytosol] + ATP [cytosol] + H2O [cytosol] → 5alpha-dihydrotestosterone-glucuronide [extracellular] + ADP [cytosol] + Pi [cytosol]
   Genes: ABCC1

104. HMR_8354
   4-aminobutyrate [extracellular] + H+ [extracellular] → 4-aminobutyrate [cytosol] + H+ [cytosol]
   Genes: SLC36A1

105. HMR_8364
   acetone [extracellular] + H+ [extracellular] → acetone [cytosol] + H+ [cytosol]
   Genes: SLC16A7 or SLC16A3 or SLC16A1

106. HMR_8408
   H2O2 [cytosol] → H2O2 [extracellular]

107. HMR_8612
   aquacob(III)alamin [extracellular] → aquacob(III)alamin [cytosol]

108. HMR_8658
   ATP [cytosol] + cholate [cytosol] + H2O [cytosol] → ADP [cytosol] + cholate [extracellular] + Pi [cytosol]
   Genes: ABCC3

109. HMR_8760
   D-tagatose [extracellular] → D-tagatose [cytosol]

110. HMR_8850
   ATP [cytosol] + H2O [cytosol] + testosterone glucuronide [cytosol] → ADP [cytosol] + Pi [cytosol] + testosterone glucuronide [extracellular]
   Genes: ABCC1

111. HMR_8925
   Na+ [extracellular] + NH3 [cytosol] → Na+ [cytosol] + NH3 [extracellular]
   Genes: SLC9A3 or SLC9A1 or SLC9A2

112. HMR_8930
   ATP [cytosol] + H2O [cytosol] + 2 Na+ [extracellular] + pantothenate [extracellular] → ADP [cytosol] + 2 Na+ [cytosol] + pantothenate [cytosol] + Pi [cytosol]
   Genes: SLC5A6

113. HMR_9607
   2 Na+ [extracellular] + pantothenate [extracellular] → 2 Na+ [cytosol] + pantothenate [cytosol]
   Genes: SLC5A6

114. HMR 9608
   lipoic acid [extracellular] + 2 Na+ [extracellular] → lipoic acid [cytosol] + 2 Na+ [cytosol]
   Genes: SLC5A6

115. HMR 9609
   biotin [extracellular] + 2 Na+ [extracellular] → biotin [cytosol] + 2 Na+ [cytosol]
   Genes: SLC5A6

116. (reversible)
   NH3 [extracellular] → NH3 [cytosol]
   Genes: RHAG

117. (reversible)
   H2O [extracellular] → H2O [cytosol]
   Genes: AQP3

118. (reversible)
   O2 [extracellular] → O2 [cytosol]

119. (reversible)
   CO2 [extracellular] → CO2 [cytosol]

120. (reversible)
   NH4+ [extracellular] → NH4+ [cytosol]
   Genes: RHAG

121. (reversible)
   ATP [extracellular] → ATP [cytosol]

122. (reversible)
   H2O2 [extracellular] → H2O2 [cytosol]

123. (arm)
   ATP + H2O + lauric acid → pmet_HMR_0190  (cytosol)
   Genes: CA12 or CA2 or NAE1 or AP1G1 or CA4 or CA5B or CA8

124. (No1)
   cholesterol [cytosol] + PAPS [cytosol] + 0.0213675 prot_O00204 [extracellular] → cholesterol-sulfate [cytosol] + PAP [cytosol]
   Genes: SULT2B1

125. (arm)
   ATP [cytosol] + H2O [cytosol] + K+ [extracellular] + Na+ [cytosol] → pmet_HMR_5295 [cytosol]
   Genes: ATP1A3 or ATP1A1

126. (arm)
   ATP [cytosol] + H2O [cytosol] + 2 K+ [extracellular] + 3 Na+ [cytosol] → pmet_HMR_5429 [cytosol]
   Genes: ATP1A3 or ATP1B1 or ATP1A1

127. (No1)
   UDP-glucuronate [cytosol] + UDP-N-acetylglucosamine [cytosol] + 4027.52 prot_O00219 [extracellular] → hyaluronan biosynthesis, precursor 1 [extracellular] + 2 UDP [cytosol]
   Genes: HAS3

128. (No1)
   hyaluronan biosynthesis, precursor 1 [extracellular] + UDP-glucuronate [cytosol] + UDP-N-acetylglucosamine [cytosol] + 4027.52 prot_O00219 [extracellular] → hyaluronate [extracellular] + 2 UDP [cytosol]
   Genes: HAS3

129. HMR_1852
   glycocholate [cytosol] + lepidimoide [cytosol] → glycocholate [extracellular] + lepidimoide [extracellular]

130. (reversible)
   glycocholate [extracellular] + lepidimoide [extracellular] → glycocholate [cytosol] + lepidimoide [cytosol]

131. HMR_1859
   glycochenodeoxycholate [cytosol] + lepidimoide [cytosol] → glycochenodeoxycholate [extracellular] + lepidimoide [extracellular]

132. (reversible)
   glycochenodeoxycholate [extracellular] + lepidimoide [extracellular] → glycochenodeoxycholate [cytosol] + lepidimoide [cytosol]

133. HMR_1878
   HCO3- [cytosol] + taurocholate [extracellular] → HCO3- [extracellular] + taurocholate [cytosol]
   Genes: SLCO4A1

134. (reversible)
   glutathionyl-leukotriene C4 [extracellular] + HCO3- [extracellular] + histamine [cytosol] → glutathionyl-leukotriene C4 [cytosol] + HCO3- [cytosol] + histamine [extracellular]

135. HMR_4433
   glutathionyl-leukotriene C4 [cytosol] + HCO3- [cytosol] + histamine [extracellular] → glutathionyl-leukotriene C4 [extracellular] + HCO3- [extracellular] + histamine [cytosol]

136. (reversible)
   HCO3- [extracellular] + histamine [cytosol] + S-glutathionyl-2-4-dinitrobenzene [extracellular] → HCO3- [cytosol] + histamine [extracellular] + S-glutathionyl-2-4-dinitrobenzene [cytosol]

137. HMR_1914
   HCO3- [cytosol] + sulfate [extracellular] → HCO3- [extracellular] + sulfate [cytosol]
   Genes: SLC26A1

138. (reversible)
   HCO3- [extracellular] + histamine [cytosol] + S-glutathionyl-ethacrynic acid [extracellular] → HCO3- [cytosol] + histamine [extracellular] + S-glutathionyl-ethacrynic acid [cytosol]

139. HMR_4434
   HCO3- [cytosol] + histamine [extracellular] + S-glutathionyl-2-4-dinitrobenzene [cytosol] → HCO3- [extracellular] + histamine [cytosol] + S-glutathionyl-2-4-dinitrobenzene [extracellular]

140. (reversible)
   GSH [extracellular] + HCO3- [extracellular] + sulfotaurolithocholate [cytosol] → GSH [cytosol] + HCO3- [cytosol] + sulfotaurolithocholate [extracellular]
   Genes: SLCO1A2

141. HMR_5442
   ATP [cytosol] + GSH [cytosol] + H2O [cytosol] → ADP [cytosol] + GSH [extracellular] + Pi [cytosol]
   Genes: ABCC5

142. HMR_6067
   GSH [cytosol] + HCO3- [cytosol] + sulfotaurolithocholate [extracellular] → GSH [extracellular] + HCO3- [extracellular] + sulfotaurolithocholate [cytosol]
   Genes: SLCO1A2

143. HMR_6392
   ATP [cytosol] + H2O [cytosol] + sulfotaurolithocholate [cytosol] → ADP [cytosol] + Pi [cytosol] + sulfotaurolithocholate [extracellular]
   Genes: ABCC1

144. HMR_4435
   HCO3- [cytosol] + histamine [extracellular] + S-glutathionyl-ethacrynic acid [cytosol] → HCO3- [extracellular] + histamine [cytosol] + S-glutathionyl-ethacrynic acid [extracellular]

145. HMR_7633
   2 ATP [cytosol] + 2 H2O [cytosol] + 3 histamine [cytosol] → 2 ADP [cytosol] + 3 histamine [extracellular] + 2 Pi [cytosol]
   Genes: SLC18A2

146. HMR_4946
   2 HCO3- [cytosol] + sulfate [extracellular] → 2 HCO3- [extracellular] + sulfate [cytosol]
   Genes: SLC26A1 or SLC26A2 or SLC26A11

147. HMR_6530
   chloride [extracellular] + 2 sulfate [cytosol] → chloride [cytosol] + 2 sulfate [extracellular]
   Genes: SLC26A6

148. HMR_5990
   chloride [cytosol] + K+ [cytosol] → chloride [extracellular] + K+ [extracellular]
   Genes: SLC12A7 or SLC12A4 or SLC12A5 or SLC12A6

149. HMR_4956
   2 chloride [extracellular] + K+ [extracellular] + Na+ [extracellular] → 2 chloride [cytosol] + K+ [cytosol] + Na+ [cytosol]
   Genes: SLC12A2

150. HMR_5455
   chloride [extracellular] + glycine [extracellular] + 2 Na+ [extracellular] → chloride [cytosol] + glycine [cytosol] + 2 Na+ [cytosol]
   Genes: ENSG00000087916 or SLC6A9

151. HMR_5460
   glycine [cytosol] + serine [extracellular] → glycine [extracellular] + serine [cytosol]
   Genes: SLC7A5 or SLC3A2

152. HMR_5076
   glycine [extracellular] → glycine [cytosol]
   Genes: SLC7A2 or SLC7A8 or SLC7A5 or SLC36A1 or SLC7A1 or SLC43A1 or SLC43A2 or SLC3A2

153. HMR_5461
   glycine [cytosol] + methionine [extracellular] → glycine [extracellular] + methionine [cytosol]
   Genes: SLC7A5

154. HMR_5320
   glycine [extracellular] + Na+ [extracellular] → glycine [cytosol] + Na+ [cytosol]
   Genes: ENSG00000087916 or SLC38A1 or SLC38A2

155. HMR_5462
   glycine [cytosol] + tryptophan [extracellular] → glycine [extracellular] + tryptophan [cytosol]
   Genes: SLC7A5

156. HMR_5458
   alanine [cytosol] + glycine [extracellular] → alanine [extracellular] + glycine [cytosol]
   Genes: SLC7A5 or SLC3A2

157. HMR_5077
   alanine [extracellular] → alanine [cytosol]
   Genes: SLC7A2 or SLC7A8 or SLC7A5 or SLC36A1 or SLC7A1 or SLC43A1 or SLC43A2 or SLC3A2

158. HMR_5473
   alanine [cytosol] + glutamine [extracellular] → alanine [extracellular] + glutamine [cytosol]
   Genes: SLC7A5 or SLC3A2

159. HMR_5305
   alanine [extracellular] + Na+ [extracellular] → alanine [cytosol] + Na+ [cytosol]
   Genes: SLC7A2 or ENSG00000087916 or SLC1A5 or SLC38A1 or SLC1A4 or SLC38A2 or SLC7A1

160. HMR_5474
   alanine [cytosol] + serine [extracellular] → alanine [extracellular] + serine [cytosol]
   Genes: SLC7A5

161. HMR_5602
   alanine [extracellular] + glycine [cytosol] + Na+ [extracellular] → alanine [cytosol] + glycine [extracellular] + Na+ [cytosol]
   Genes: SLC7A6 or SLC7A5

162. HMR_5475
   alanine [cytosol] + methionine [extracellular] → alanine [extracellular] + methionine [cytosol]
   Genes: SLC7A5

163. HMR_5603
   alanine [extracellular] + glutamine [cytosol] + Na+ [extracellular] → alanine [cytosol] + glutamine [extracellular] + Na+ [cytosol]
   Genes: SLC7A6 or SLC1A5

164. HMR_5476
   alanine [cytosol] + tryptophan [extracellular] → alanine [extracellular] + tryptophan [cytosol]
   Genes: SLC7A5

165. HMR_5604
   alanine [extracellular] + Na+ [extracellular] + serine [cytosol] → alanine [cytosol] + Na+ [cytosol] + serine [extracellular]
   Genes: SLC7A6 or SLC1A5 or SLC1A4

166. HMR_5477
   alanine [cytosol] + phenylalanine [extracellular] → alanine [extracellular] + phenylalanine [cytosol]
   Genes: SLC7A5

167. HMR_5605
   alanine [extracellular] + methionine [cytosol] + Na+ [extracellular] → alanine [cytosol] + methionine [extracellular] + Na+ [cytosol]
   Genes: SLC7A6 or SLC7A5

168. HMR_5478
   alanine [cytosol] + tyrosine [extracellular] → alanine [extracellular] + tyrosine [cytosol]
   Genes: SLC7A5

169. HMR_5606
   alanine [extracellular] + Na+ [extracellular] + tryptophan [cytosol] → alanine [cytosol] + Na+ [cytosol] + tryptophan [extracellular]
   Genes: SLC7A6 or SLC7A5

170. HMR_5479
   alanine [cytosol] + cysteine [extracellular] → alanine [extracellular] + cysteine [cytosol]
   Genes: SLC7A5

171. HMR_5607
   alanine [extracellular] + Na+ [extracellular] + phenylalanine [cytosol] → alanine [cytosol] + Na+ [cytosol] + phenylalanine [extracellular]
   Genes: SLC7A6 or SLC7A5

172. HMR_5480
   alanine [cytosol] + leucine [extracellular] → alanine [extracellular] + leucine [cytosol]
   Genes: SLC7A5

173. HMR_5608
   alanine [extracellular] + Na+ [extracellular] + tyrosine [cytosol] → alanine [cytosol] + Na+ [cytosol] + tyrosine [extracellular]
   Genes: SLC7A6 or SLC7A5

174. HMR_5481
   alanine [cytosol] + proline [extracellular] → alanine [extracellular] + proline [cytosol]
   Genes: SLC7A5

175. HMR_5609
   alanine [extracellular] + cysteine [cytosol] + Na+ [extracellular] → alanine [cytosol] + cysteine [extracellular] + Na+ [cytosol]
   Genes: SLC7A6 or SLC1A5 or SLC1A4

176. HMR_5482
   alanine [cytosol] + asparagine [extracellular] → alanine [extracellular] + asparagine [cytosol]
   Genes: SLC7A5

177. HMR_5610
   alanine [extracellular] + leucine [cytosol] + Na+ [extracellular] → alanine [cytosol] + leucine [extracellular] + Na+ [cytosol]
   Genes: SLC7A6 or SLC7A5

178. HMR_5483
   alanine [cytosol] + valine [extracellular] → alanine [extracellular] + valine [cytosol]
   Genes: SLC7A5

179. HMR_5611
   alanine [extracellular] + Na+ [extracellular] + proline [cytosol] → alanine [cytosol] + Na+ [cytosol] + proline [extracellular]
   Genes: SLC7A6 or SLC7A5

180. HMR_5484
   alanine [cytosol] + threonine [extracellular] → alanine [extracellular] + threonine [cytosol]
   Genes: SLC7A5

181. HMR_5612
   alanine [extracellular] + asparagine [cytosol] + Na+ [extracellular] → alanine [cytosol] + asparagine [extracellular] + Na+ [cytosol]
   Genes: SLC7A6 or SLC1A5

182. HMR_5485
   alanine [cytosol] + homoserine [extracellular] → alanine [extracellular] + homoserine [cytosol]
   Genes: SLC7A5

183. HMR_5613
   alanine [extracellular] + Na+ [extracellular] + valine [cytosol] → alanine [cytosol] + Na+ [cytosol] + valine [extracellular]
   Genes: SLC7A6 or SLC7A5

184. HMR_5486
   alanine [cytosol] + isoleucine [extracellular] → alanine [extracellular] + isoleucine [cytosol]
   Genes: SLC7A5

185. HMR_5614
   alanine [extracellular] + Na+ [extracellular] + threonine [cytosol] → alanine [cytosol] + Na+ [cytosol] + threonine [extracellular]
   Genes: SLC7A6 or SLC1A5 or SLC1A4

186. HMR_5587
   alanine [cytosol] + glycine [extracellular] + Na+ [extracellular] → alanine [extracellular] + glycine [cytosol] + Na+ [cytosol]
   Genes: SLC7A6 or SLC7A5

187. HMR_5615
   alanine [extracellular] + homoserine [cytosol] + Na+ [extracellular] → alanine [cytosol] + homoserine [extracellular] + Na+ [cytosol]
   Genes: SLC7A6 or SLC7A5

188. HMR_5618
   alanine [cytosol] + glutamine [extracellular] + Na+ [extracellular] → alanine [extracellular] + glutamine [cytosol] + Na+ [cytosol]
   Genes: SLC7A6 or SLC1A5

189. HMR_5616
   alanine [extracellular] + isoleucine [cytosol] + Na+ [extracellular] → alanine [cytosol] + isoleucine [extracellular] + Na+ [cytosol]
   Genes: SLC7A6 or SLC7A5

190. HMR_5633
   alanine [cytosol] + Na+ [extracellular] + serine [extracellular] → alanine [extracellular] + Na+ [cytosol] + serine [cytosol]
   Genes: SLC7A6 or SLC1A5 or SLC1A4

191. HMR_5832
   alanine [extracellular] + lysine [cytosol] + Na+ [extracellular] → alanine [cytosol] + lysine [extracellular] + Na+ [cytosol]
   Genes: SLC7A6

192. HMR_5648
   alanine [cytosol] + methionine [extracellular] + Na+ [extracellular] → alanine [extracellular] + methionine [cytosol] + Na+ [cytosol]
   Genes: SLC7A6 or SLC7A5

193. HMR_5833
   alanine [extracellular] + arginine [cytosol] + Na+ [extracellular] → alanine [cytosol] + arginine [extracellular] + Na+ [cytosol]
   Genes: SLC7A6

194. HMR_5663
   alanine [cytosol] + Na+ [extracellular] + tryptophan [extracellular] → alanine [extracellular] + Na+ [cytosol] + tryptophan [cytosol]
   Genes: SLC7A6 or SLC7A5

195. HMR_5834
   alanine [extracellular] + Na+ [extracellular] + ornithine [cytosol] → alanine [cytosol] + Na+ [cytosol] + ornithine [extracellular]
   Genes: SLC7A6

196. HMR_5678
   alanine [cytosol] + Na+ [extracellular] + phenylalanine [extracellular] → alanine [extracellular] + Na+ [cytosol] + phenylalanine [cytosol]
   Genes: SLC7A6

197. HMR_5835
   alanine [extracellular] + histidine [cytosol] + Na+ [extracellular] → alanine [cytosol] + histidine [extracellular] + Na+ [cytosol]
   Genes: SLC7A6

198. HMR_5693
   alanine [cytosol] + Na+ [extracellular] + tyrosine [extracellular] → alanine [extracellular] + Na+ [cytosol] + tyrosine [cytosol]
   Genes: SLC7A6

199. HMR_5836
   alanine [extracellular] + citrulline [cytosol] + Na+ [extracellular] → alanine [cytosol] + citrulline [extracellular] + Na+ [cytosol]
   Genes: SLC7A6

200. HMR_5708
   alanine [cytosol] + cysteine [extracellular] + Na+ [extracellular] → alanine [extracellular] + cysteine [cytosol] + Na+ [cytosol]
   Genes: SLC7A6 or SLC1A5 or SLC1A4

201. HMR_6372
   alanine [extracellular] + H+ [extracellular] → alanine [cytosol] + H+ [cytosol]
   Genes: SLC36A1 or SLC36A4

202. HMR_5723
   alanine [cytosol] + leucine [extracellular] + Na+ [extracellular] → alanine [extracellular] + leucine [cytosol] + Na+ [cytosol]
   Genes: SLC7A6

203. HMR_9591
   alanine [extracellular] + chloride [extracellular] + 2 Na+ [extracellular] → alanine [cytosol] + chloride [cytosol] + 2 Na+ [cytosol]
   Genes: ENSG00000087916 or SLC6A9

204. HMR_5738
   alanine [cytosol] + Na+ [extracellular] + proline [extracellular] → alanine [extracellular] + Na+ [cytosol] + proline [cytosol]
   Genes: SLC7A6

205. (reversible)
   alanine [extracellular] + glycine [cytosol] → alanine [cytosol] + glycine [extracellular]
   Genes: SLC7A5 or SLC3A2

206. HMR_5753
   alanine [cytosol] + asparagine [extracellular] + Na+ [extracellular] → alanine [extracellular] + asparagine [cytosol] + Na+ [cytosol]
   Genes: SLC7A6 or SLC1A5

207. (reversible)
   alanine [extracellular] + glutamine [cytosol] → alanine [cytosol] + glutamine [extracellular]
   Genes: SLC7A5 or SLC3A2

208. HMR_5768
   alanine [cytosol] + Na+ [extracellular] + valine [extracellular] → alanine [extracellular] + Na+ [cytosol] + valine [cytosol]
   Genes: SLC7A6

209. (reversible)
   alanine [extracellular] + serine [cytosol] → alanine [cytosol] + serine [extracellular]
   Genes: SLC7A5

210. HMR_5783
   alanine [cytosol] + Na+ [extracellular] + threonine [extracellular] → alanine [extracellular] + Na+ [cytosol] + threonine [cytosol]
   Genes: SLC7A6 or SLC1A5 or SLC1A4

211. (reversible)
   alanine [extracellular] + methionine [cytosol] → alanine [cytosol] + methionine [extracellular]
   Genes: SLC7A5

212. HMR_5798
   alanine [cytosol] + homoserine [extracellular] + Na+ [extracellular] → alanine [extracellular] + homoserine [cytosol] + Na+ [cytosol]
   Genes: SLC7A6

213. (reversible)
   alanine [extracellular] + tryptophan [cytosol] → alanine [cytosol] + tryptophan [extracellular]
   Genes: SLC7A5

214. HMR_5813
   alanine [cytosol] + isoleucine [extracellular] + Na+ [extracellular] → alanine [extracellular] + isoleucine [cytosol] + Na+ [cytosol]
   Genes: SLC7A6

215. (reversible)
   alanine [extracellular] + phenylalanine [cytosol] → alanine [cytosol] + phenylalanine [extracellular]
   Genes: SLC7A5

216. HMR_5908
   alanine [cytosol] + lysine [extracellular] → alanine [extracellular] + lysine [cytosol]
   Genes: SLC7A6

217. (reversible)
   alanine [extracellular] + tyrosine [cytosol] → alanine [cytosol] + tyrosine [extracellular]
   Genes: SLC7A5

218. HMR_5924
   alanine [cytosol] + arginine [extracellular] → alanine [extracellular] + arginine [cytosol]
   Genes: SLC7A6

219. (reversible)
   alanine [extracellular] + cysteine [cytosol] → alanine [cytosol] + cysteine [extracellular]
   Genes: SLC7A5

220. HMR_5940
   alanine [cytosol] + ornithine [extracellular] → alanine [extracellular] + ornithine [cytosol]
   Genes: SLC7A6

221. (reversible)
   alanine [extracellular] + leucine [cytosol] → alanine [cytosol] + leucine [extracellular]
   Genes: SLC7A5

222. HMR_5956
   alanine [cytosol] + histidine [extracellular] → alanine [extracellular] + histidine [cytosol]
   Genes: SLC7A6

223. (reversible)
   alanine [extracellular] + proline [cytosol] → alanine [cytosol] + proline [extracellular]
   Genes: SLC7A5

224. HMR_5972
   alanine [cytosol] + citrulline [extracellular] → alanine [extracellular] + citrulline [cytosol]
   Genes: SLC7A6

225. (reversible)
   alanine [extracellular] + asparagine [cytosol] → alanine [cytosol] + asparagine [extracellular]
   Genes: SLC7A5

226. HMR_5088
   asparagine [extracellular] → asparagine [cytosol]
   Genes: SLC7A2 or SLC7A8 or SLC7A5 or SLC36A1 or SLC7A1 or SLC43A1 or SLC43A2 or SLC3A2

227. HMR_5468
   asparagine [cytosol] + glycine [extracellular] → asparagine [extracellular] + glycine [cytosol]
   Genes: SLC7A5

228. HMR_5311
   asparagine [extracellular] + Na+ [extracellular] → asparagine [cytosol] + Na+ [cytosol]
   Genes: ENSG00000087916 or SLC38A1 or SLC38A2

229. HMR_5495
   asparagine [cytosol] + glutamine [extracellular] → asparagine [extracellular] + glutamine [cytosol]
   Genes: SLC7A5

230. HMR_5752
   asparagine [extracellular] + glycine [cytosol] + Na+ [extracellular] → asparagine [cytosol] + glycine [extracellular] + Na+ [cytosol]
   Genes: SLC7A6

231. HMR_5507
   asparagine [cytosol] + serine [extracellular] → asparagine [extracellular] + serine [cytosol]
   Genes: SLC7A5

232. HMR_5754
   asparagine [extracellular] + glutamine [cytosol] + Na+ [extracellular] → asparagine [cytosol] + glutamine [extracellular] + Na+ [cytosol]
   Genes: SLC7A6 or SLC1A5

233. HMR_5518
   asparagine [cytosol] + methionine [extracellular] → asparagine [extracellular] + methionine [cytosol]
   Genes: SLC7A5

234. HMR_5755
   asparagine [extracellular] + Na+ [extracellular] + serine [cytosol] → asparagine [cytosol] + Na+ [cytosol] + serine [extracellular]
   Genes: SLC7A6 or SLC1A5

235. HMR_5528
   asparagine [cytosol] + tryptophan [extracellular] → asparagine [extracellular] + tryptophan [cytosol]
   Genes: SLC7A5

236. HMR_5756
   asparagine [extracellular] + methionine [cytosol] + Na+ [extracellular] → asparagine [cytosol] + methionine [extracellular] + Na+ [cytosol]
   Genes: SLC7A6